miBC2022_Anaerocaecibacter_muris_CLA_AA_M11-draft (thh32/MiMiC2): thiazole component of thiamine diphosphate biosynthesis II
Organism: an organism or community that the file does not name
3 reactions and 3 genes.

- Pyruvate + H+ + Glyceraldehyde3-phosphate → CO2 + 1-deoxy-D-xylulose5-phosphate in the cytosol. 1-Deoxy-D-xylulose-5-phosphate pyruvate-lyase (carboxylating) (EC 2.2.1.7, 4.1.3.37), encoded by NODE_5_length_175385_cov_428.275281_53302_55014.
- L-Cysteine + a [ThiI sulfur-carrier protein]-L-cysteine → L-Alanine + a ThiI persulfide in the cytosol. RXN-9787 (EC 2.8.1.7), encoded by NODE_3_length_262420_cov_459.859973_262206_261031 or NODE_5_length_175385_cov_428.275281_18720_19715.
- 2 Reducedferredoxin + a ThiI persulfide + Adenylated-ThiS-Proteins → AMP + 2 Oxidizedferredoxin + a [ThiI sulfur-carrier protein]-L-cysteine + C-terminal Gly-NH-CH(2)-C(O)SH residue in the cytosol. RXN-9788 (EC 2.8.1.7), encoded by NODE_3_length_262420_cov_459.859973_262206_261031 or NODE_5_length_175385_cov_428.275281_18720_19715.